EMBL GEMs Fusobacterium russii ATCC 25533 593A: Murein Biosynthesis
Organism: Fusobacterium russii ATCC 25533 593A
4 reactions and 7 genes.
The model file names no subsystems; reactions are grouped by the subsystem or pathway that their identifiers have in BiGG, VMH, KEGG or MetaCyc, so a group may be only a fragment of its pathway.

- N-Acetyl-D-mannosamine + H2O + Phosphoenolpyruvate => N-Acetylneuraminate + Phosphate in the cytosol. N-Acetylneuraminate pyruvate-lyase (EC 2.5.1.56), encoded by WP_022818993.1.
- 2 Undecaprenyl-diphospho-N-acetylmuramoyl-(N-acetylglucosamine)-L-ala-D-glu-meso-2,6-diaminopimeloyl-D-ala-D-ala [cytosol] => 2 H+ [cytosol] + 2 Undecaprenyl diphosphate [cytosol] + Two linked disacharide pentapeptide murein units (uncrosslinked, middle of chain) [periplasm]. Murein polymerizing transglycosylase, encoded by WP_022819072.1 or WP_022820219.1 or WP_026339013.1 or (WP_022819331.1 and WP_022820219.1) or (WP_022819973.1 and WP_022820219.1).
- Two linked disacharide pentapeptide murein units (uncrosslinked, middle of chain) => D-Alanyl-D-alanine + Two disacharide linked murein units, pentapeptide corsslinked tripeptide (A2pm->A2pm) (middle of chain) in the periplasm. Murein crosslinking transpeptidase 1B:(A2pm->A2pm) (periplasm), encoded by WP_022819991.1.
- H2O + Two disacharide linked murein units, pentapeptide corsslinked tripeptide (A2pm->A2pm) (middle of chain) => D-Alanyl-D-alanine + Two disacharide linked murein units, tripeptide crosslinked tripeptide (A2pm->A2pm) (middle of chain) in the periplasm. Murein L,D-carboxypeptidase (murein5px3p) (periplasm) (EC 3.4.17.13), no gene assigned.